DvR_core_0626_SEED_model (TANG-Wentao/SRP_MetabolicModel): Exchange and demand reactions
Organism: an organism or community that the file does not name
26 reactions.

Boundary reactions, extracellular space, both ways: Cytochrome c3+; Cytochrome c2+; Phosphate; Na+; H+; H2O; CO2; O2; Pyruvate; Acetate; Cu2+; Ethanol; Formate; Glycerol; L-Lactate; Nitrite; Nitrate; Sulfate; H2; D-Glucose; Succinate; H2S; Propionate; BDOH; Butyrate.
Boundary reactions, cytosol_0, both ways: Biomass.